Model Exported from COBRA Toolbox (emilpaulitz/PCM): MetaCyc:D-galactose detoxification
Organism: an organism or community that the file does not name
3 reactions and 1 gene.

- UDP-Glucose <=> UDP-alpha-D-galactose in the chloroplast. UDPG epimerase (EC 5.1.3.2), encoded by ATTul_0_2G37910. Rhea 22168, 22169; KEGG R00291; MetaNetX MNXR152254.
- Uridine triphosphate + alpha-D-Galactose 1-phosphate <=> Diphosphate, Pyrophosphate + UDP-alpha-D-galactose + H+, proton in the chloroplast. UTP:alpha-D-galactose-1-phosphate uridylyltransferase (EC 2.7.7.10, 2.7.7.64), no gene assigned. Rhea 14209, 14210; KEGG R00502; MetaNetX MNXR144933. Evidence and GPR from Uniprot or BRENDA
- Adenosine 5-triphosphate + H+, proton + alpha-D-Galactose <=> Adenosine 5-diphosphate + alpha-D-Galactose 1-phosphate in the chloroplast. ATP:alpha-D-galactose 1-phosphotransferase (EC 2.7.1.6), no gene assigned. Rhea 13553, 13554; KEGG R01092; MetaNetX MNXR198785. Evidence and GPR from Uniprot or BRENDA